# Riboflavin metabolism - Synechococcus sp. WH 8103
KEGG pathway synw00740
Organism: Synechococcus sp. WH 8103 (Prokaryotes > Bacteria > Cyanobacteriota > Synechococcus)
Genes are placed on KEGG's reference pathway by orthology. The organism may not use every step.
Class: Metabolism > Metabolism of cofactors and vitamins

## Riboflavin biosynthesis, plants and bacteria, GTP => riboflavin/FMN/FAD (module M00125, partly present)
Step 1: GTP => 2,5-Diamino-6-(5-phospho-D-ribosylamino)pyrimidin-4(3H)-one. GTP + 4 H2O <=> Formate + 2,5-Diamino-6-(5-phospho-D-ribosylamino)pyrimidin-4(3H)-one + 2 Orthophosphate (R00425, EC 3.5.4.25). Catalysed by 3,4-dihydroxy 2-butanone 4-phosphate synthase / GTP cyclohydrolase II: ribA (SynWH8103_01401).
Step 2: 2,5-Diamino-6-(5-phospho-D-ribosylamino)pyrimidin-4(3H)-one => 5-Amino-6-(5'-phosphoribosylamino)uracil. 2,5-Diamino-6-(5-phospho-D-ribosylamino)pyrimidin-4(3H)-one + H2O <=> 5-Amino-6-(5'-phosphoribosylamino)uracil + Ammonia (R03459, EC 3.5.4.26). Catalysed by diaminohydroxyphosphoribosylaminopyrimidine deaminase / 5-amino-6-(5-phosphoribosylamino)uracil reductase: ribD (SynWH8103_01799).
Step 3: 5-Amino-6-(5'-phosphoribosylamino)uracil => 5-Amino-6-(5'-phospho-D-ribitylamino)uracil. 5-Amino-6-(5'-phospho-D-ribitylamino)uracil + NADP+ <=> 5-Amino-6-(5'-phosphoribosylamino)uracil + NADPH + H+ (R03458, EC 1.1.1.193). Catalysed by diaminohydroxyphosphoribosylaminopyrimidine deaminase / 5-amino-6-(5-phosphoribosylamino)uracil reductase: ribD.
Step 4: 5-Amino-6-(5'-phospho-D-ribitylamino)uracil => 5-Amino-6-(1-D-ribitylamino)uracil. Reaction R07280. No gene is listed for this step.
Step 5: New starting compound: D-Ribulose 5-phosphate => L-3,4-Dihydroxybutan-2-one 4-phosphate. D-Ribulose 5-phosphate <=> L-3,4-Dihydroxybutan-2-one 4-phosphate + Formate (R07281, EC 4.1.99.12). Catalysed by 3,4-dihydroxy 2-butanone 4-phosphate synthase / GTP cyclohydrolase II: ribA.
Step 6: 5-Amino-6-(1-D-ribitylamino)uracil + L-3,4-Dihydroxybutan-2-one 4-phosphate => 6,7-Dimethyl-8-(D-ribityl)lumazine. 5-Amino-6-(1-D-ribitylamino)uracil + L-3,4-Dihydroxybutan-2-one 4-phosphate <=> 6,7-Dimethyl-8-(D-ribityl)lumazine + 2 H2O + Orthophosphate (R04457, EC 2.5.1.78). Catalysed by 6,7-dimethyl-8-ribityllumazine synthase: ribH (SynWH8103_00084).
Step 7: 6,7-Dimethyl-8-(D-ribityl)lumazine => Riboflavin. 2 6,7-Dimethyl-8-(D-ribityl)lumazine <=> Riboflavin + 5-Amino-6-(1-D-ribitylamino)uracil (R00066, EC 2.5.1.9). Catalysed by riboflavin synthase: ribE (SynWH8103_02121).
Step 8: Riboflavin => FMN. ATP + Riboflavin <=> ADP + FMN (R00549, EC 2.7.1.26). Catalysed by riboflavin kinase / FMN adenylyltransferase: ribF (SynWH8103_01830).
Step 9: FMN => FAD. ATP + FMN <=> Diphosphate + FAD (R00161, EC 2.7.7.2). Catalysed by riboflavin kinase / FMN adenylyltransferase: ribF.

## Further reactions
- Dimethylallyl phosphate + Reduced FMN => Prenylated FMNH2. Dimethylallyl phosphate + Reduced FMN <=> Prenylated FMNH2 + Orthophosphate (R11225, EC 2.5.1.129). Catalysed by flavin prenyltransferase: ubiX (SynWH8103_01335).
- Dimethylallyl diphosphate => Dimethylallyl phosphate. Dimethylallyl diphosphate + H2O <=> Dimethylallyl phosphate + Orthophosphate (R12896, EC 3.6.1.-). Catalysed by ADP-ribose diphosphatase: nudE (SynWH8103_00238).
